KBase model GCF_000021025.1: Butanoate metabolism
Organism: Laribacter hongkongensis HLHK9
3 reactions and 7 genes.
The model file names no subsystems; reactions are grouped by the subsystem or pathway that their identifiers have in BiGG, VMH, KEGG or MetaCyc, so a group may be only a fragment of its pathway.

- NADH + H+ + Butanal <-> NAD + n-Butanol in the cytosol. rxn02527 (EC 1.1.1.-), encoded by LHK_RS08840.
- ATP + CoA + Acetoacetate -> PPi + AMP + H+ + Acetoacetyl-CoA in the cytosol. Acetoacetate:CoA ligase (AMP-forming) (EC 6.2.1.16), encoded by LHK_RS09350 or (LHK_RS03395 and LHK_RS08775 and LHK_RS00980 and LHK_RS09735).
- Phosphate + Butyryl-CoA <-> CoA + Butanoylphosphate in the cytosol. butanoyl-CoA:phosphate butanoyltransferase (EC 2.3.1.19), encoded by LHK_RS11120.